A KEGG organism pathway
Organism: Janthinobacterium tructae (Prokaryotes > Bacteria > Betaproteobacteria > Janthinobacterium)
Genes are placed on KEGG's reference pathway by orthology. The organism may not use every step.

Reaction sequence 1:
1. Pyruvate => (S)-2-Acetolactate. (S)-2-Acetolactate + CO2 <=> 2 Pyruvate (R00226, EC 2.2.1.6). Catalysed by acetolactate synthase I/II/III large subunit: FJQ89_10645, ilvB (FJQ89_21250), FJQ89_22615; acetolactate synthase I/III small subunit: ilvN (FJQ89_10640).
2. (S)-2-Acetolactate <=> 3-Hydroxy-3-methyl-2-oxobutanoic acid (R05071, EC 1.1.1.86). Catalysed by ketol-acid reductoisomerase: ilvC (FJQ89_10635).
3. 3-Hydroxy-3-methyl-2-oxobutanoic acid => (R)-2,3-Dihydroxy-3-methylbutanoate. (R)-2,3-Dihydroxy-3-methylbutanoate + NADP+ <=> 3-Hydroxy-3-methyl-2-oxobutanoic acid + NADPH + H+ (R04440, EC 1.1.1.86). Catalysed by ketol-acid reductoisomerase: ilvC.
* Alternative to steps 2-3: (S)-2-Acetolactate => (R)-2,3-Dihydroxy-3-methylbutanoate. (R)-2,3-Dihydroxy-3-methylbutanoate + NADP+ <=> (S)-2-Acetolactate + NADPH + H+ (R04439, EC 1.1.1.86). Catalysed by ketol-acid reductoisomerase: ilvC.
4. (R)-2,3-Dihydroxy-3-methylbutanoate => 3-Methyl-2-oxobutanoic acid. (R)-2,3-Dihydroxy-3-methylbutanoate <=> 3-Methyl-2-oxobutanoic acid + H2O (R04441, EC 4.2.1.9). Catalysed by dihydroxy-acid dehydratase: ilvD (FJQ89_13295).
5. 3-Methyl-2-oxobutanoic acid <=> L-Valine. L-Valine + 2-Oxoglutarate <=> 3-Methyl-2-oxobutanoic acid + L-Glutamate (R01214, EC 2.6.1.42). Catalysed by branched-chain amino acid aminotransferase: FJQ89_01180.
6. New starting compound: 2-Oxobutanoate => (S)-2-Aceto-2-hydroxybutanoate. Pyruvate + 2-Oxobutanoate <=> (S)-2-Aceto-2-hydroxybutanoate + CO2 (R08648, EC 2.2.1.6). Catalysed by acetolactate synthase I/II/III large subunit: FJQ89_10645, ilvB, FJQ89_22615; acetolactate synthase I/III small subunit: ilvN.
7. (S)-2-Aceto-2-hydroxybutanoate <=> (R)-3-Hydroxy-3-methyl-2-oxopentanoate (R05069, EC 1.1.1.86). Catalysed by ketol-acid reductoisomerase: ilvC.
8. (R)-3-Hydroxy-3-methyl-2-oxopentanoate => (R)-2,3-Dihydroxy-3-methylpentanoate. (R)-2,3-Dihydroxy-3-methylpentanoate + NADP+ <=> (R)-3-Hydroxy-3-methyl-2-oxopentanoate + NADPH + H+ (R05068, EC 1.1.1.86). Catalysed by ketol-acid reductoisomerase: ilvC.
9. (R)-2,3-Dihydroxy-3-methylpentanoate => (S)-3-Methyl-2-oxopentanoic acid. (R)-2,3-Dihydroxy-3-methylpentanoate <=> (S)-3-Methyl-2-oxopentanoic acid + H2O (R05070, EC 4.2.1.9). Catalysed by dihydroxy-acid dehydratase: ilvD.
10. (S)-3-Methyl-2-oxopentanoic acid <=> L-Isoleucine. L-Isoleucine + 2-Oxoglutarate <=> (S)-3-Methyl-2-oxopentanoic acid + L-Glutamate (R02199, EC 2.6.1.42). Catalysed by branched-chain amino acid aminotransferase: FJQ89_01180.

Reaction sequence 2:
1. Oxaloacetate + Acetyl-CoA => Citrate. Citrate + CoA <=> Acetyl-CoA + H2O + Oxaloacetate (R00351, EC 2.3.3.1, 2.3.3.5). Catalysed by citrate synthase: FJQ89_04655, gltA (FJQ89_11190); 2-methylcitrate synthase: prpC (FJQ89_08580).
2. Citrate => Isocitrate. Citrate <=> cis-Aconitate + H2O (R01325, EC 4.2.1.3). Catalysed by aconitate hydratase A / 2-methylisocitrate dehydratase: acnA (FJQ89_11240). Then: Isocitrate <=> cis-Aconitate + H2O (R01900, EC 4.2.1.3). Catalysed by aconitate hydratase A / 2-methylisocitrate dehydratase: acnA. Alternatively: Citrate <=> Isocitrate (R01324, EC 4.2.1.3). Catalysed by aconitate hydratase A / 2-methylisocitrate dehydratase: acnA.
3. Isocitrate => 2-Oxoglutarate. Isocitrate + NADP+ <=> Oxalosuccinate + NADPH + H+ (R01899, EC 1.1.1.42). Catalysed by isocitrate dehydrogenase: FJQ89_06445, FJQ89_25285. Then: Oxalosuccinate <=> 2-Oxoglutarate + CO2 (R00268, EC 1.1.1.42). Catalysed by isocitrate dehydrogenase: FJQ89_06445, FJQ89_25285. Alternatively: Isocitrate + NADP+ <=> 2-Oxoglutarate + CO2 + NADPH + H+ (R00267, EC 1.1.1.42). Catalysed by isocitrate dehydrogenase: FJQ89_06445, FJQ89_25285.

Reaction sequence 3:
1. 3-Methyl-2-oxobutanoic acid + Acetyl-CoA => alpha-Isopropylmalate. alpha-Isopropylmalate + CoA <=> Acetyl-CoA + 3-Methyl-2-oxobutanoic acid + H2O (R01213, EC 2.3.3.13). Catalysed by 2-isopropylmalate synthase: leuA (FJQ89_01005), FJQ89_10605.
2. alpha-Isopropylmalate => (2R,3S)-3-Isopropylmalate. alpha-Isopropylmalate <=> 2-Isopropylmaleate + H2O (R03968, EC 4.2.1.33). Catalysed by 3-isopropylmalate/(R)-2-methylmalate dehydratase large subunit: leuC (FJQ89_11760); 3-isopropylmalate/(R)-2-methylmalate dehydratase small subunit: leuD (FJQ89_11750). Then: (2R,3S)-3-Isopropylmalate <=> 2-Isopropylmaleate + H2O (R04001, EC 4.2.1.33). Catalysed by 3-isopropylmalate/(R)-2-methylmalate dehydratase large subunit: leuC; 3-isopropylmalate/(R)-2-methylmalate dehydratase small subunit: leuD.
3. (2R,3S)-3-Isopropylmalate => 4-Methyl-2-oxopentanoate. (2R,3S)-3-Isopropylmalate + NAD+ <=> (2S)-2-Isopropyl-3-oxosuccinate + NADH + H+ (R04426, EC 1.1.1.85). Catalysed by 3-isopropylmalate dehydrogenase: leuB (FJQ89_11745). Then: 4-Methyl-2-oxopentanoate + CO2 <=> (2S)-2-Isopropyl-3-oxosuccinate (R01652). Non-enzymatic.

Reaction sequence 4 (genes listed for only part of it):
1. L-Glutamate => N-Acetyl-L-glutamate. Acetyl-CoA + L-Glutamate <=> CoA + N-Acetyl-L-glutamate (R00259, EC 2.3.1.1). Catalysed by glutamate N-acetyltransferase / amino-acid N-acetyltransferase: argJ (FJQ89_22740); amino-acid N-acetyltransferase: FJQ89_12335.
2. N-Acetyl-L-glutamate => N-Acetyl-L-glutamate 5-phosphate. ATP + N-Acetyl-L-glutamate <=> ADP + N-Acetyl-L-glutamate 5-phosphate (R02649, EC 2.7.2.8). Catalysed by acetylglutamate kinase: argB (FJQ89_18915).
3. N-Acetyl-L-glutamate 5-phosphate => N-Acetyl-L-glutamate 5-semialdehyde. N-Acetyl-L-glutamate 5-semialdehyde + Orthophosphate + NADP+ <=> N-Acetyl-L-glutamate 5-phosphate + NADPH + H+ (R03443, EC 1.2.1.38). Catalysed by N-acetyl-gamma-glutamyl-phosphate reductase: FJQ89_22010.
4. N-Acetyl-L-glutamate 5-semialdehyde => N-Acetylornithine. Reaction R02283. No gene is listed for this step.
5. N-Acetylornithine => L-Ornithine. N-Acetylornithine + L-Glutamate <=> L-Ornithine + N-Acetyl-L-glutamate (R02282, EC 2.3.1.35). Catalysed by glutamate N-acetyltransferase / amino-acid N-acetyltransferase: argJ.

Reaction sequence 5 (genes listed for only part of it):
1. Pyruvate => (R)-2-Methylmalate. Reaction R07399. No gene is listed for this step.
2. (R)-2-Methylmalate => 2-Methylmaleate. (R)-2-Methylmalate <=> 2-Methylmaleate + H2O (R03896, EC 4.2.1.35). Catalysed by 3-isopropylmalate/(R)-2-methylmalate dehydratase large subunit: leuC; 3-isopropylmalate/(R)-2-methylmalate dehydratase small subunit: leuD.
3. 2-Methylmaleate => D-erythro-3-Methylmalate. 2-Methylmaleate + H2O <=> D-erythro-3-Methylmalate (R03898, EC 4.2.1.35). Catalysed by 3-isopropylmalate/(R)-2-methylmalate dehydratase large subunit: leuC; 3-isopropylmalate/(R)-2-methylmalate dehydratase small subunit: leuD.
4. D-erythro-3-Methylmalate => 2-Oxobutanoate. 2-Oxobutanoate + CO2 + NADH + H+ <=> D-erythro-3-Methylmalate + NAD+ (R00994, EC 1.1.1.85). Catalysed by 3-isopropylmalate dehydrogenase: leuB.

Further reactions:
* L-Aspartate => 4-Phospho-L-aspartate. ATP + L-Aspartate <=> ADP + 4-Phospho-L-aspartate (R00480, EC 2.7.2.4). Catalysed by aspartate kinase: FJQ89_00185.
* 4-Phospho-L-aspartate => L-Aspartate 4-semialdehyde. L-Aspartate 4-semialdehyde + Orthophosphate + NADP+ <=> 4-Phospho-L-aspartate + NADPH + H+ (R02291, EC 1.2.1.11). Catalysed by aspartate-semialdehyde dehydrogenase: asd (FJQ89_11740).
* 2-Oxoglutarate <=> L-Glutamate. L-Alanine + 2-Oxoglutarate <=> Pyruvate + L-Glutamate (R00258, EC 2.6.1.2). Catalysed by alanine-synthesizing transaminase: FJQ89_11525.
* 2-Oxoglutarate => Succinyl-CoA. 2-Oxoglutarate + CoA + NAD+ <=> Succinyl-CoA + CO2 + NADH + H+ (R08549, EC 1.2.1.105). Catalysed by 2-oxoglutarate dehydrogenase E1 component: FJQ89_11165; dihydrolipoyl dehydrogenase: lpdA (FJQ89_11150), lpdA (FJQ89_13240), FJQ89_17550; 2-oxoglutarate dehydrogenase E2 component (dihydrolipoamide succinyltransferase): odhB (FJQ89_11160).
* 2-Oxoadipate => Glutaryl-CoA. 2-Oxoadipate + CoA + NAD+ <=> Glutaryl-CoA + CO2 + NADH + H+ (R01933, EC 1.2.1.-). Catalysed by dihydrolipoyl dehydrogenase: lpdA, FJQ89_17550; 2-oxoglutarate dehydrogenase E2 component (dihydrolipoamide succinyltransferase): odhB.
* 2-Oxoadipate <=> L-2-Aminoadipate. L-2-Aminoadipate + 2-Oxoglutarate <=> 2-Oxoadipate + L-Glutamate (R01939, EC 2.6.1.39). Catalysed by 2-aminoadipate transaminase: FJQ89_27410.
* Pyruvate => Acetyl-CoA. Pyruvate + CoA + NAD+ <=> Acetyl-CoA + CO2 + NADH + H+ (R00209, EC 1.2.1.104). Catalysed by pyruvate dehydrogenase E1 component: aceE (FJQ89_13250); dihydrolipoyl dehydrogenase: lpdA, FJQ89_17550; pyruvate dehydrogenase E2 component (dihydrolipoyllysine-residue acetyltransferase): aceF (FJQ89_13245).
* 3-Methyl-2-oxobutanoic acid => 2-Methylpropanoyl-CoA. 3-Methyl-2-oxobutanoic acid + CoA + NAD+ <=> 2-Methylpropanoyl-CoA + CO2 + NADH + H+ (R01210, EC 1.2.1.25). Catalysed by dihydrolipoyl dehydrogenase: lpdA, FJQ89_17550.
* 2-Oxobutanoate <=> (S)-2-Aminobutanoate. (S)-2-Aminobutanoate + 2-Oxoglutarate <=> 2-Oxobutanoate + L-Glutamate (R10991, EC 2.6.1.42). Catalysed by branched-chain amino acid aminotransferase: FJQ89_01180.
* (S)-3-Methyl-2-oxopentanoic acid => (S)-2-Methylbutanoyl-CoA. (S)-3-Methyl-2-oxopentanoic acid + CoA + NAD+ <=> (S)-2-Methylbutanoyl-CoA + CO2 + NADH + H+ (R03171, EC 1.2.1.25). Catalysed by dihydrolipoyl dehydrogenase: lpdA, FJQ89_17550.
* alpha-Isopropylmalate => (2R,3S)-3-Isopropylmalate. (2R,3S)-3-Isopropylmalate <=> alpha-Isopropylmalate (R10170, EC 4.2.1.33). Catalysed by 3-isopropylmalate/(R)-2-methylmalate dehydratase large subunit: leuC; 3-isopropylmalate/(R)-2-methylmalate dehydratase small subunit: leuD.
* (2R,3S)-3-Isopropylmalate => 4-Methyl-2-oxopentanoate. (2R,3S)-3-Isopropylmalate + NAD+ <=> 4-Methyl-2-oxopentanoate + CO2 + NADH + H+ (R10052, EC 1.1.1.85). Catalysed by 3-isopropylmalate dehydrogenase: leuB.
* 4-Methyl-2-oxopentanoate <=> L-Leucine. L-Leucine + 2-Oxoglutarate <=> 4-Methyl-2-oxopentanoate + L-Glutamate (R01090, EC 2.6.1.42). Catalysed by branched-chain amino acid aminotransferase: FJQ89_01180.
* 4-Methyl-2-oxopentanoate => 3-Methylbutanoyl-CoA. 4-Methyl-2-oxopentanoate + CoA + NAD+ <=> 3-Methylbutanoyl-CoA + CO2 + NADH + H+ (R01651, EC 1.2.1.25). Catalysed by dihydrolipoyl dehydrogenase: lpdA, FJQ89_17550.
* L-Alanine <=> Pyruvate. L-Alanine + Glyoxylate <=> Pyruvate + Glycine (R00369, EC 2.6.1.-). Catalysed by 2-aminoadipate transaminase: FJQ89_27410.
* 2-(2'-Methylthio)ethylmalic acid <=> 3-(2'-Methylthio)ethylmalic acid (R08620, EC 4.2.1.170). Catalysed by 3-isopropylmalate/(R)-2-methylmalate dehydratase large subunit: leuC.
* Links 2-Oxo-5-methylthiopentanoic acid and Homomethionine. 2-Oxo-5-methylthiopentanoic acid + L-Amino acid <=> Homomethionine + 2-Oxo acid (R08622, EC 2.6.1.-). Catalysed by branched-chain amino acid aminotransferase: FJQ89_01180.
* 2-(3'-Methylthio)propylmalic acid <=> 3-(3'-Methylthio)propylmalic acid (R08624, EC 4.2.1.170). Catalysed by 3-isopropylmalate/(R)-2-methylmalate dehydratase large subunit: leuC.
* Links 2-Oxo-6-methylthiohexanoic acid and Dihomomethionine. 2-Oxo-6-methylthiohexanoic acid + L-Amino acid <=> Dihomomethionine + 2-Oxo acid (R08626, EC 2.6.1.-). Catalysed by branched-chain amino acid aminotransferase: FJQ89_01180.
* 2-(4'-Methylthio)butylmalic acid <=> 3-(4'-Methylthio)butylmalic acid (R08628, EC 4.2.1.170). Catalysed by 3-isopropylmalate/(R)-2-methylmalate dehydratase large subunit: leuC.
* 2-(5'-Methylthio)pentylmalic acid <=> 3-(5'-Methylthio)pentylmalic acid (R08634, EC 4.2.1.170). Catalysed by 3-isopropylmalate/(R)-2-methylmalate dehydratase large subunit: leuC.
* 2-(6'-Methylthio)hexylmalic acid <=> 3-(6'-Methylthio)hexylmalic acid (R08641, EC 4.2.1.170). Catalysed by 3-isopropylmalate/(R)-2-methylmalate dehydratase large subunit: leuC.
* 2-(7'-Methylthio)heptylmalic acid <=> 3-(7'-Methylthio)heptylmalic acid (R08645, EC 4.2.1.170). Catalysed by 3-isopropylmalate/(R)-2-methylmalate dehydratase large subunit: leuC.

Name of this pathway: 2-Oxocarboxylic acid metabolism - Janthinobacterium tructae
KEGG pathway jas01210
Class: Pathway map

2-Oxocarboxylic acids, also called 2-oxo acids and alpha-keto acids, are the most elementary set of metabolites that includes pyruvate (2-oxopropanoate), 2-oxobutanoate, oxaloacetate (2-oxosuccinate) and 2-oxoglutarate. This diagram illustrates the architecture of chain extension and modification reaction modules for 2-oxocarboxylic acids. The chain extension module RM001 is a tricarboxylic pathway where acetyl-CoA derived carbon is used to extend the chain length by one. The chain modification modules RM002 (including RM032) and RM033, together with a reductive amination step (RC00006 or RC00036), generate basic and branched-chain amino acids, respectively. The modification module RM030 is used in the biosynthesis of glucosinolates, a class of plant secondary metabolites, for conversion to oxime followed by addition of thio-glucose moiety. Furthermore, the chain extension from 2-oxoadipate to 2-oxosuberate is followed by coenzyme B biosynthesis in methonogenic archaea.

Modules complete in this genome:
* Valine/isoleucine biosynthesis, pyruvate => valine / 2-oxobutanoate => isoleucine (M00019)
* Citrate cycle, first carbon oxidation, oxaloacetate => 2-oxoglutarate (M00010)
* Citrate cycle, second carbon oxidation, 2-oxoglutarate => oxaloacetate (M00011)
* Leucine biosynthesis, 2-oxoisovalerate => 2-oxoisocaproate (M00432)
* Pyruvate oxidation, pyruvate => acetyl-CoA (M00307)

Related pathways:
* Citrate cycle (TCA cycle); Arginine biosynthesis; Alanine, aspartate and glutamate metabolism; Glycine, serine and threonine metabolism; Cysteine and methionine metabolism; Valine, leucine and isoleucine biosynthesis; Lysine biosynthesis; Lysine degradation; Pyruvate metabolism; Propanoate metabolism; Methane metabolism
